One subsystem of 1308.1128 (emmamglass/ProbioticsAndWomensHealth), a genome-scale metabolic model of Streptococcus thermophilus: 12 reactions and 16 genes.
The model file names no subsystems; reactions are grouped by the subsystem or pathway that their identifiers have in BiGG, VMH, KEGG or MetaCyc, so a group may be only a fragment of its pathway.
Identifiers like gah:GAH_00031 are KEGG genes, often of other species, which seem to stand in for this genome's matching genes.

reaction | equation | compartment | EC | gene rule | PMID
N-Succinyl-LL-2,6-diaminoheptanedioate amidohydrolase | N-Succinyl-L-2,6-diaminopimelate + H2O ⇌ Succinate + LL-2,6-Diaminopimelate | cytosol | 3.5.1.18 | gah:GAH_00031 or strs:SSAL8618_01700 or ssr:SALIVB_0305 or stc:str1127 or seqi:A6J79_04400 | -
N6-Acetyl-LL-2,6-diaminoheptanedioate amidohydrolase | N-acetyl-LL-2,6-diaminopimelate + H2O ⇌ LL-2,6-Diaminopimelate + Acetate | cytosol | 3.5.1.47 | stc:str1838 | -
LL-2,6-Diaminoheptanedioate 2-epimerase | LL-2,6-Diaminopimelate ⇌ meso-2,6-Diaminopimelate | cytosol | 5.1.1.7 | - | -
DAP-decarboxylase | meso-2,6-Diaminopimelate + H+ → CO2 + L-Lysine | cytosol | 4.1.1.20 | stn:STND_0250 | -
Udp-N-Acetylmuramoyl-L-Alanyl-D-Glutamate:(L)-Meso-2,6-Diaminoheptanedioate Gamma-Ligase (Adp-Forming) | ATP + meso-2,6-Diaminopimelate + UDP-N-acetylmuramoyl-L-alanyl-D-glutamate → UDP-N-acetylmuramoyl-L-alanyl-D-gamma-glutamyl-meso-2-6-diaminopimelate + ADP + Phosphate + H+ | cytosol | 6.3.2.13 | - | -
UDP-N-acetylmuramoyl-L-alanyl-D-glutamyl-meso-2,6-diaminopimeloyl-D-alanyl-D-alanine synthetase | Ala-Ala + UDP-N-acetylmuramoyl-L-alanyl-D-gamma-glutamyl-meso-2-6-diaminopimelate + ATP ⇌ UDP-N-acetylmuramoyl-L-alanyl-D-glutamyl-6-carboxy-L-lysyl-D-alanyl- D-alanine + ADP + Phosphate + H+ | cytosol | 6.3.2.10, 6.3.2.15 | slac:SKTS_14590 or dsf:UWK_01734 or stl:stu1576 | -
Acetyl-L,L-diaminopimelate aminotransferase | N-acetyl-LL-2,6-diaminopimelate + 2-Oxoglutarate ⇌ L-2-Acetamido-6-oxopimelate + L-Glutamate | cytosol | 2.6.1.- | ste:STER_0045 | -
2-Aminoadipic Aminotransferase | L-2-Aminoadipate + 2-Oxoglutarate ⇌ 2-Oxoadipate + L-Glutamate | cytosol | 2.6.1.39 | eac:EAL2_c09840 or psor:RSJ16_02955 | -
N-Succinyl-L-2,6-Diaminoheptanedioate:2-Oxoglutarate Amino-Transferase | 2-Oxoglutarate + N-Succinyl-L-2,6-diaminopimelate ⇌ N-Succinyl-L-2-amino-6-oxopimelate + L-Glutamate | cytosol | 2.6.1.17 | stc:str0467 | -
Succinyl-Coa:2,3,4,5-Tetrahydropyridine-2,6-Dicarboxylate N-Succinyltransferase | tetrahydrodipicolinate + H2O + Succinyl-CoA ⇌ N-Succinyl-L-2-amino-6-oxopimelate + CoA | cytosol | 2.3.1.117 | stc:str1839 | -
(S)-2,3,4,5-tetrahydropyridine-2,6-dicarboxylate:NAD(P)+ oxidoreductase | NAD + tetrahydrodipicolinate ⇌ Dihydrodipicolinate + NADH + H+ | cytosol | 1.3.1.26 | stc:str0424 | -
(S)-2,3,4,5-tetrahydropyridine-2,6-dicarboxylate:NAD(P)+ oxidoreductase | NADP + tetrahydrodipicolinate ⇌ NADPH + H+ + Dihydrodipicolinate | cytosol | 1.3.1.26 | stc:str0424 | -

Subsystem: Lysine biosynthesis